1101_or_mb1_mdr_rdr_dp_mb2_lib_bz_fix (JorgeAEP/JorgeEspejel_MasterThesis): Histidine metabolism
Organism: an organism or community that the file does not name
20 reactions and 23 genes.
The model file names no subsystems; reactions are grouped by the subsystem or pathway that their identifiers have in BiGG, VMH, KEGG or MetaCyc, so a group may be only a fragment of its pathway.

reaction | equation | compartment | EC | gene rule | PMID
Phosphoribosylpyrophosphate synthetase | ATP + Alpha-D-Ribose 5-phosphate <=> AMP + H+ + 5-Phospho-alpha-D-ribose 1-diphosphate | cytosol | 2.7.6.1 | HAOEBK_04714 | -
ATP phosphoribosyltransferase | ATP + 5-Phospho-alpha-D-ribose 1-diphosphate => Diphosphate + 1-(5-Phosphoribosyl)-ATP | cytosol | 2.4.2.17 | HAOEBK_02771 or HAOEBK_02772 | -
Phosphoribosyl-ATP pyrophosphatase | H2O + 1-(5-Phosphoribosyl)-ATP => H+ + Diphosphate + 1-(5-Phosphoribosyl)-AMP | cytosol | 3.6.1.31 | HAOEBK_05917 | -
Phosphoribosyl-AMP cyclohydrolase | H2O + 1-(5-Phosphoribosyl)-AMP => 1-(5-Phosphoribosyl)-5-[(5-phosphoribosylamino)methylideneamino]imidazole-4-carboxamide | cytosol | 3.5.4.19 | HAOEBK_03750 or HAOEBK_05917 | -
1-(5-phosphoribosyl)-5-[(5-phosphoribosylamino)methylideneamino)imidazole-4-carboxamide isomerase | 1-(5-Phosphoribosyl)-5-[(5-phosphoribosylamino)methylideneamino]imidazole-4-carboxamide <=> 5-[(5-phospho-1-deoxyribulos-1-ylamino)methylideneamino]-1-(5-phosphoribosyl)imidazole-4-carboxamide | cytosol | 5.3.1.16 | HAOEBK_05919 | -
Imidazole-glycerol-3-phosphate synthase | L-Glutamine + 5-[(5-phospho-1-deoxyribulos-1-ylamino)methylideneamino]-1-(5-phosphoribosyl)imidazole-4-carboxamide => 5-Amino-1-(5-Phospho-D-ribosyl)imidazole-4-carboxamide + D-erythro-1-(Imidazol-4-yl)glycerol 3-phosphate + L-Glutamate + H+ | cytosol | 2.4.2.-, 4.1.3.- | HAOEBK_05918 or HAOEBK_05920 or (HAOEBK_05918 and HAOEBK_05920) | -
Imidazoleglycerol-phosphate dehydratase | D-erythro-1-(Imidazol-4-yl)glycerol 3-phosphate => H2O + 3-(Imidazol-4-yl)-2-oxopropyl phosphate | cytosol | 4.2.1.19 | HAOEBK_05922 | -
Histidinol-phosphate transaminase | L-Glutamate + 3-(Imidazol-4-yl)-2-oxopropyl phosphate => 2-Oxoglutarate + L-Histidinol phosphate | cytosol | 2.6.1.9 | HAOEBK_03200 or HAOEBK_05648 | -
Histidinol-phosphatase | H2O + L-Histidinol phosphate => L-Histidinol + Phosphate | cytosol | 3.1.3.15 | HAOEBK_01911 | -
Histidinol dehydrogenase, cytosol | H2O + L-Histidinol + 2 NAD+ => 3 H+ + L-Histidine + 2 NADH | cytosol | 1.1.1.23 | HAOEBK_02423 | -
Histidase r | L-Histidine => Ammonium + Urocanate | cytosol | 4.3.1.3 | HAOEBK_00096 or HAOEBK_03459 or HAOEBK_04539 | -
Urocanase | H2O + Urocanate => 4-Imidazolone-5-propanoate | cytosol | 4.2.1.49 | HAOEBK_03457 or HAOEBK_04534 | -
4 Imidazolone 5 propanoate propionase | 4-Imidazolone-5-propanoate + H2O => N-Formimino-L-glutamate | cytosol | - | HAOEBK_03460 | -
N Formimino L glutamate formiminohydrolase | H2O + N-Formimino-L-glutamate => Formamide + L-Glutamate | cytosol | - | - | -
Imidazolonepropionase | 4-Imidazolone-5-propanoate + H2O => N-Formimidoyl-L-glutamate | cytosol | 3.5.2.7 | HAOEBK_03460 | -
N formimino L glutamate inimohydrolase | N-Formimidoyl-L-glutamate + H2O => N-Formyl-L-glutamate + Ammonium | cytosol | - | HAOEBK_03461 | -
N Formyl L glutamate amidohydrolase | H2O + N-Formyl-L-glutamate => Formate + L-Glutamate | cytosol | - | HAOEBK_03458 | -
Histidinol dehydrogenase | H2O + L-Histidinol + 2 NAD+ => 3 H+ + L-Histidine + 2 NADH | cytosol | 1.1.1.23 | HAOEBK_00669 or HAOEBK_02423 | -
Histidinol dehydrogenase step (Histidinal forming) | L-Histidinol + NAD+ <=> H+ + L-histidinal + NADH | cytosol | - | HAOEBK_01407 | -
Histidinol dehydrogenase (histidine forming) | H2O + L-histidinal + NAD+ => 2 H+ + L-Histidine + NADH | cytosol | - | HAOEBK_01407 | -